Pathway: Streptomycin biosynthesis - Mycobacterium intracellulare subsp. intracellulare
KEGG pathway mid00521
Organism: Mycobacterium intracellulare subsp. intracellulare (Prokaryotes > Bacteria > Actinomycetota > Mycobacterium)
Genes are placed on KEGG's reference pathway by orthology. The organism may not use every step.
Class: Metabolism > Biosynthesis of other secondary metabolites

Streptomycin is an aminocyclitol-aminoglycoside antibiotic produced by Streptomyces griseus. Streptomycin consists of aminocyclitol (streptidine), 6-deoxyhexose (streptose), and N-methyl-L-glucosamine moieties, which are formed by independent biosynthetic pathways. All of the moieties are derived from D-glucose. The streptidine moiety is synthesized via myo-inositol, which is then oxidized at C-1 and transaminated to give scyllo-inosamine. After phosphorylation, the compound is transamidinated by arginine. The same procedure is repeated at the C-3 position. The streptose moiety is made from D-glucose via a dTDP-glucose pathway. The exact biosynthetic route for the N-methyl-L-glucosamine moiety is unknown, though the biosynthetic gene cluster have been proposed.

dTDP-L-Rha biosynthesis, Glc-1P => dTDP-L-Rha (module M00793, complete in this genome):
Step 1: D-Glucose 1-phosphate => dTDP-glucose. dTTP + D-Glucose 1-phosphate <=> Diphosphate + dTDP-glucose (R02328, EC 2.7.7.24). Catalysed by glucose-1-phosphate thymidylyltransferase: MIP_07147.
Step 2: dTDP-glucose => dTDP-4-oxo-6-deoxy-D-glucose. dTDP-glucose <=> dTDP-4-oxo-6-deoxy-D-glucose + H2O (R06513, EC 4.2.1.46). Catalysed by dTDP-glucose 4,6-dehydratase: MIP_07036, MIP_06455.
Step 3: dTDP-4-oxo-6-deoxy-D-glucose <=> dTDP-4-dehydro-beta-L-rhamnose (R06514, EC 5.1.3.13). Catalysed by dTDP-4-dehydrorhamnose 3,5-epimerase: MIP_06456, MIP_01675.
Step 4: dTDP-4-dehydro-beta-L-rhamnose => dTDP-L-rhamnose. dTDP-L-rhamnose + NADP+ <=> dTDP-4-dehydro-beta-L-rhamnose + NADPH + H+ (R02777, EC 1.1.1.133). Catalysed by dTDP-4-dehydrorhamnose reductase: MIP_06156.

Further reactions:
  D-Glucose 1-phosphate <=> D-Glucose 6-phosphate (R08639, EC 5.4.2.2). Catalysed by phosphoglucomutase: MIP_05759.
  D-Glucose 6-phosphate <=> 1D-myo-Inositol 3-phosphate (R07324, EC 5.5.1.4). Catalysed by myo-inositol-1-phosphate synthase: MIP_00085.
  1D-myo-Inositol 3-phosphate => myo-Inositol. 1D-myo-Inositol 3-phosphate + H2O <=> myo-Inositol + Orthophosphate (R01187, EC 3.1.3.25). Catalysed by myo-inositol-1(or 4)-monophosphatase: MIP_04468, MIP_05155, MIP_06638.
  D-Glucose => D-Glucose 6-phosphate. ATP + D-Glucose <=> ADP + D-Glucose 6-phosphate (R00299, EC 2.7.1.2). Catalysed by glucokinase: MIP_06684.

Modules complete in this genome:
  dTDP-L-Rha biosynthesis, Glc-1P => dTDP-L-Rha (M00793)
